One subsystem of SRR9205571.asm1 (Gibbons-Lab/2021_microbiome_course_data), a genome-scale metabolic model of an organism or community that the file does not name: 20 reactions and 8 genes.
The model file names no subsystems; reactions are grouped by the subsystem or pathway that their identifiers have in BiGG, VMH, KEGG or MetaCyc, so a group may be only a fragment of its pathway.

- Cytidine + DATP -> CMP + DADP + H+ in the cytosol. DATP:cytidine 5'-phosphotransferase (EC 2.7.1.48), encoded by k141_88_47. KEGG R01548; MetaNetX MNXR97172.
- DATP + Uridine -> DADP + H+ + UMP in the cytosol. DATP:uridine 5'-phosphotransferase (EC 2.7.1.48), encoded by k141_88_47. KEGG R01549; MetaNetX MNXR97177.
- DCMP + H2O + H+ -> DUMP + Ammonium in the cytosol. DCMP deaminase (EC 3.5.4.12), encoded by k141_51_29 or k141_57_117. Rhea 22924, 22925; KEGG R01663; MetaNetX MNXR97185.
- Cytidine + DGTP -> CMP + DGDP + H+ in the cytosol. DGTP:cytidine 5'-phosphotransferase (EC 2.7.1.48), encoded by k141_88_47. KEGG R02091; MetaNetX MNXR97326.
- DGTP + Uridine -> DGDP + H+ + UMP in the cytosol. DGTP:uridine 5'-phosphotransferase (EC 2.7.1.48), encoded by k141_88_47. KEGG R01880; MetaNetX MNXR97351.
- 5,6-dihydrouracil + H2O -> N-Carbamoyl-beta-alanine + H+ in the cytosol. Dihydropyrimidinase (EC 3.5.2.2), encoded by k141_57_155. Rhea 16121, 16122; KEGG R02269; MetaNetX MNXR97432.
- N-Carbamoyl-beta-alanine + H2O + 2 H+ -> Beta-Alanine + CO2 + Ammonium in the cytosol. Beta-ureidopropionase (EC 3.5.1.6), encoded by k141_47_333. Rhea 11184, 11185; KEGG R00905; MetaNetX MNXR96347.
- Cytidine + DTTP -> CMP + DTDP + H+ in the cytosol. DTTP:cytidine 5'-phosphotransferase (EC 2.7.1.48), encoded by k141_88_47. KEGG R02096; MetaNetX MNXR97808.
- DTTP + Uridine -> DTDP + H+ + UMP in the cytosol. DTTP:uridine 5'-phosphotransferase (EC 2.7.1.48), encoded by k141_88_47. KEGG R02097; MetaNetX MNXR97811.
- CTP + Reduced FMN -> DCTP + FMN C17H19N4O9P + H2O in the cytosol. RNTR3_2, encoded by k141_70_32.
- Cytidine + DCTP -> CMP + DCDP + H+ in the cytosol. DCTP:cytidine 5'-phosphotransferase (EC 2.7.1.48), encoded by k141_88_47. KEGG R02371; MetaNetX MNXR97200.
- DCTP + Uridine -> DCDP + H+ + UMP in the cytosol. DCTP:uridine 5'-phosphotransferase (EC 2.7.1.48), encoded by k141_88_47. KEGG R02327; MetaNetX MNXR97206.
- Reduced FMN + UTP -> DUTP + FMN C17H19N4O9P + H2O in the cytosol. RNTR4_2, encoded by k141_70_32.
- Cytidine + DUTP <-> CMP + DUDP + H+ in the cytosol. DUTP:cytidine 5'-phosphotransferase (EC 2.7.1.48), encoded by k141_88_47. KEGG R02372; MetaNetX MNXR97821.
- DUTP + Uridine -> DUDP + H+ + UMP in the cytosol. DUTP:uridine 5'-phosphotransferase (EC 2.7.1.48), encoded by k141_88_47. KEGG R02332; MetaNetX MNXR97823.
- Cytidine + UTP -> CMP + H+ + UDP in the cytosol. UTP:cytidine 5'-phosphotransferase (EC 2.7.1.48), encoded by k141_88_47. KEGG R00516; MetaNetX MNXR105173.
- Uridine + UTP -> H+ + UDP + UMP in the cytosol. UTP:uridine 5'-phosphotransferase (EC 2.7.1.48), encoded by k141_88_47. KEGG R00967; MetaNetX MNXR105177.
- Cytidine + ITP -> CMP + H+ + IDP in the cytosol. ITP:cytidine 5'-phosphotransferase (EC 2.7.1.48), encoded by k141_101_301 or k141_88_47. KEGG R00962; MetaNetX MNXR100885.
- H+ + IDP + Phosphoenolpyruvate -> ITP + Pyruvate in the cytosol. Pyruvate kinase(5) (EC 2.7.1.40), encoded by k141_62_91. KEGG R00724; MetaNetX MNXR103374.
- ITP + Uridine -> H+ + IDP + UMP in the cytosol. Uridine kinase (ITP:Uridine) (EC 2.7.1.48), encoded by k141_101_301 or k141_88_47. KEGG R00970; MetaNetX MNXR105164.

Genes: k141_47_333, k141_88_47, k141_51_29, k141_57_117, k141_57_155, k141_101_301, k141_62_91, k141_70_32

Subsystem: Pyrimidine metabolism